# Biosynthesis of secondary metabolites - Escherichia coli 55989 (EAEC) (part 3 of 3)
KEGG pathway eck01110
Organism: Escherichia coli 55989 (EAEC) (Prokaryotes > Bacteria > Enterobacteria > Escherichia)
The steps and any description are KEGG's general ones. This genome's genes are matched to them by orthology.

## Further reactions
  L-Ornithine <=> Putrescine. L-Ornithine <=> Putrescine + CO2 (R00670, EC 4.1.1.17). Catalysed by ornithine decarboxylase: speF (EC55989_0677), speC (EC55989_3258).
  N-Methylputrescine <=> 1-Methylpyrrolinium. N-Methylputrescine + Oxygen + H+ <=> 1-Methylpyrrolinium + Hydrogen peroxide + Ammonia (R04027, EC 1.4.3.21). Catalysed by primary-amine oxidase: tynA.
  S-Adenosylmethioninamine + Putrescine <=> Spermidine. S-Adenosylmethioninamine + Putrescine <=> 5'-Methylthioadenosine + Spermidine (R01920, EC 2.5.1.16). Catalysed by spermidine synthase: speE (EC55989_0114).
  sn-Glycerol 3-phosphate <=> Glycerone phosphate. sn-Glycerol 3-phosphate + NAD+ <=> Glycerone phosphate + NADH + H+ (R00842, EC 1.1.1.94). Catalysed by glycerol-3-phosphate dehydrogenase (NAD(P)+): gpsA (EC55989_4075).
  sn-Glycerol 3-phosphate <=> Glycerone phosphate. sn-Glycerol 3-phosphate + NADP+ <=> Glycerone phosphate + NADPH + H+ (R00844, EC 1.1.1.94). Catalysed by glycerol-3-phosphate dehydrogenase (NAD(P)+): gpsA.
  sn-Glycerol 3-phosphate <=> Glycerone phosphate. sn-Glycerol 3-phosphate + FAD <=> Glycerone phosphate + FADH2 (R00848, EC 1.1.5.3). Catalysed by glycerol-3-phosphate dehydrogenase: glpA (EC55989_2490), glpD (EC55989_3833); glycerol-3-phosphate dehydrogenase subunit B: glpB (EC55989_2491); glycerol-3-phosphate dehydrogenase subunit C: glpC (EC55989_2492).
  sn-Glycerol 3-phosphate <=> 1-Acyl-sn-glycerol 3-phosphate. sn-Glycerol 3-phosphate + Acyl-CoA <=> 1-Acyl-sn-glycerol 3-phosphate + CoA (R00851, EC 2.3.1.15). Catalysed by glycerol-3-phosphate O-acyltransferase: plsB (EC55989_4533).
  sn-Glycerol 3-phosphate <=> 1-Acyl-sn-glycerol 3-phosphate. Acyl phosphate + sn-Glycerol 3-phosphate <=> 1-Acyl-sn-glycerol 3-phosphate + Orthophosphate (R12241, EC 2.3.1.275). Catalysed by acyl phosphate:glycerol-3-phosphate acyltransferase: plsY (EC55989_3474).
  D-Ribulose 5-phosphate <=> D-Xylulose 5-phosphate (R01529, EC 5.1.3.1). Catalysed by ribulose-phosphate 3-epimerase: rpe (EC55989_3791).
  2-Polyprenyl-6-methoxyphenol <=> 2-Polyprenyl-6-methoxy-1,4-benzoquinone. 2-Polyprenyl-6-methoxyphenol + Oxygen <=> 2-Polyprenyl-6-methoxy-1,4-benzoquinone + H2O (R08773, EC 1.14.13.-). Catalysed by 2-octaprenyl-6-methoxyphenol hydroxylase: ubiH.
  2-Polyprenyl-6-methoxy-1,4-benzoquinone <=> 2-Polyprenyl-3-methyl-6-methoxy-1,4-benzoquinone. 2-Polyprenyl-6-methoxy-1,4-benzoquinone + S-Adenosyl-L-methionine <=> 2-Polyprenyl-3-methyl-6-methoxy-1,4-benzoquinone + S-Adenosyl-L-homocysteine (R08774). Catalysed by demethylmenaquinone methyltransferase / 2-methoxy-6-polyprenyl-1,4-benzoquinol methylase: ubiE.
  2-Polyprenyl-3-methyl-6-methoxy-1,4-benzoquinone <=> 2-Polyprenyl-3-methyl-5-hydroxy-6-methoxy-1,4-benzoquinone. 2-Polyprenyl-3-methyl-6-methoxy-1,4-benzoquinone + Reduced acceptor + Oxygen <=> 2-Polyprenyl-3-methyl-5-hydroxy-6-methoxy-1,4-benzoquinone + Acceptor + H2O (R08775, EC 1.14.13.-). Catalysed by 3-demethoxyubiquinol 3-hydroxylase: ubiF.
  D-Fructose 6-phosphate <=> D-Fructose 1,6-bisphosphate. ATP + D-Fructose 6-phosphate <=> ADP + D-Fructose 1,6-bisphosphate (R00756, EC 2.7.1.11). Catalysed by 6-phosphofructokinase 1: pfkA (EC55989_4394); 6-phosphofructokinase 2: pfkB (EC55989_1890).
  D-Fructose 1,6-bisphosphate <=> Glycerone phosphate + D-Glyceraldehyde 3-phosphate (R01068, EC 4.1.2.13). Catalysed by fructose-bisphosphate aldolase, class II: fbaA (EC55989_3213); fructose-bisphosphate aldolase, class I: fbaB (EC55989_2352).
  D-Glyceraldehyde 3-phosphate <=> Glycerone phosphate (R01015, EC 5.3.1.1). Catalysed by triosephosphate isomerase (TIM): tpiA (EC55989_4397).
  D-Glyceraldehyde 3-phosphate <=> 3-Phospho-D-glyceroyl phosphate. D-Glyceraldehyde 3-phosphate + Orthophosphate + NAD+ <=> 3-Phospho-D-glyceroyl phosphate + NADH + H+ (R01061, EC 1.2.1.12). Catalysed by glyceraldehyde 3-phosphate dehydrogenase (phosphorylating): gapC (EC55989_1547), gapA (EC55989_1948).
  D-Glyceraldehyde 3-phosphate + D-Fructose 6-phosphate <=> D-Erythrose 4-phosphate + D-Xylulose 5-phosphate. D-Fructose 6-phosphate + D-Glyceraldehyde 3-phosphate <=> D-Erythrose 4-phosphate + D-Xylulose 5-phosphate (R01067, EC 2.2.1.1). Catalysed by transketolase: tktB (EC55989_2745), tktA (EC55989_3227).
  D-Glyceraldehyde 3-phosphate + Sedoheptulose 7-phosphate <=> D-Xylulose 5-phosphate + D-Ribose 5-phosphate. Sedoheptulose 7-phosphate + D-Glyceraldehyde 3-phosphate <=> D-Ribose 5-phosphate + D-Xylulose 5-phosphate (R01641, EC 2.2.1.1). Catalysed by transketolase: tktB, tktA.
  D-Ribose 5-phosphate <=> 5-Phospho-alpha-D-ribose 1-diphosphate. ATP + D-Ribose 5-phosphate <=> AMP + 5-Phospho-alpha-D-ribose 1-diphosphate (R01049, EC 2.7.6.1). Catalysed by ribose-phosphate pyrophosphokinase: prsA (EC55989_1303).
  D-Ribose 5-phosphate <=> D-Ribulose 5-phosphate (R01056, EC 5.3.1.6). Catalysed by ribose 5-phosphate isomerase A: rpiA (EC55989_3202); ribose 5-phosphate isomerase B: EC55989_4580.
  D-Glyceraldehyde 3-phosphate + Sedoheptulose 7-phosphate <=> D-Erythrose 4-phosphate + D-Fructose 6-phosphate. Sedoheptulose 7-phosphate + D-Glyceraldehyde 3-phosphate <=> D-Erythrose 4-phosphate + D-Fructose 6-phosphate (R08575, EC 2.2.1.2). Catalysed by transaldolase: talB (EC55989_0009), talA (EC55989_2744).
  D-Fructose 6-phosphate <=> D-Fructose 1,6-bisphosphate. D-Fructose 1,6-bisphosphate + H2O <=> D-Fructose 6-phosphate + Orthophosphate (R00762, EC 3.1.3.11). Catalysed by fructose-1,6-bisphosphatase II: yggF (EC55989_3223), glpX (EC55989_4403); fructose-1,6-bisphosphatase I: fbp (EC55989_4790).
  2-Oxoadipate <=> Glutaryl-CoA. 2-Oxoadipate + CoA + NAD+ <=> Glutaryl-CoA + CO2 + NADH + H+ (R01933, EC 1.2.1.-). Catalysed by dihydrolipoyl dehydrogenase: lpd; 2-oxoglutarate dehydrogenase E2 component (dihydrolipoamide succinyltransferase): sucB.
  Indole <=> L-Tryptophan. L-Serine + Indole <=> L-Tryptophan + H2O (R00674, EC 4.2.1.20). Catalysed by tryptophan synthase alpha chain: trpA; tryptophan synthase beta chain: trpB.
  S-Adenosyl-L-methionine <=> S-Adenosylmethioninamine. S-Adenosyl-L-methionine + H+ <=> S-Adenosylmethioninamine + CO2 (R00178, EC 4.1.1.50). Catalysed by S-adenosylmethionine decarboxylase: speD (EC55989_0113).
  Shikimate <=> 3-Dehydroshikimate. Shikimate + NAD+ <=> 3-Dehydroshikimate + NADH + H+ (R06847, EC 1.1.1.282). Catalysed by quinate/shikimate dehydrogenase: ydiB.
  L-Arginine <=> Agmatine. L-Arginine <=> Agmatine + CO2 (R00566, EC 4.1.1.19). Catalysed by arginine decarboxylase: adiA (EC55989_4608); arginine decarboxylase: speA (EC55989_3231).
  Agmatine <=> Putrescine. Agmatine + H2O <=> Putrescine + Urea (R01157, EC 3.5.3.11). Catalysed by agmatinase: speB (EC55989_3229).
  Prephenate <=> 3-(4-Hydroxyphenyl)pyruvate. Prephenate + NAD+ <=> 3-(4-Hydroxyphenyl)pyruvate + CO2 + NADH + H+ (R01728, EC 1.3.1.12). Catalysed by chorismate mutase / prephenate dehydrogenase: tyrA.
  Isocitrate <=> Oxalosuccinate. Isocitrate + NADP+ <=> Oxalosuccinate + NADPH + H+ (R01899, EC 1.1.1.42). Catalysed by isocitrate dehydrogenase: icd (EC55989_1249).
  Oxalosuccinate <=> 2-Oxoglutarate. Oxalosuccinate <=> 2-Oxoglutarate + CO2 (R00268, EC 1.1.1.42). Catalysed by isocitrate dehydrogenase: icd.
  (S)-Malate <=> Oxaloacetate. (S)-Malate + Quinone <=> Oxaloacetate + Hydroquinone (R00361, EC 1.1.5.4). Catalysed by malate dehydrogenase (quinone): mqo (EC55989_2465).
  (S)-Malate <=> Fumarate. (S)-Malate <=> Fumarate + H2O (R01082, EC 4.2.1.2). Catalysed by fumarate hydratase D: ydhZ (EC55989_1842); fumarate hydratase, class I: fumA (EC55989_1778), fumB (EC55989_4613); fumarate hydratase, class II: fumC (EC55989_1777); fumarate hydratase E: yggD (EC55989_3222).
  D-Glucose 1-phosphate <=> alpha-D-Glucose 6-phosphate (R00959, EC 5.4.2.2). Catalysed by phosphoglucomutase: pgm (EC55989_0675).
  alpha-D-Glucose 6-phosphate <=> beta-D-Glucose 6-phosphate (R02739, EC 5.1.3.15, 5.3.1.9). Catalysed by glucose-6-phosphate 1-epimerase: yeaD (EC55989_1949); glucose-6-phosphate isomerase: pgi (EC55989_4513).
  beta-D-Glucose 6-phosphate <=> D-Glucono-1,5-lactone 6-phosphate. beta-D-Glucose 6-phosphate + NADP+ <=> D-Glucono-1,5-lactone 6-phosphate + NADPH + H+ (R02736, EC 1.1.1.363, 1.1.1.49). Catalysed by glucose-6-phosphate 1-dehydrogenase: zwf (EC55989_2030).
  D-Glucono-1,5-lactone 6-phosphate <=> 6-Phospho-D-gluconate. D-Glucono-1,5-lactone 6-phosphate + H2O <=> 6-Phospho-D-gluconate (R02035, EC 3.1.1.31). Catalysed by 6-phosphogluconolactonase: pgl (EC55989_0747).
  6-Phospho-D-gluconate <=> D-Ribulose 5-phosphate. 6-Phospho-D-gluconate + NADP+ <=> D-Ribulose 5-phosphate + CO2 + NADPH + H+ (R01528, EC 1.1.1.44). Catalysed by 6-phosphogluconate dehydrogenase: gnd (EC55989_2288).
  6-Phospho-D-gluconate <=> D-Ribulose 5-phosphate. 6-Phospho-D-gluconate + NAD+ <=> D-Ribulose 5-phosphate + CO2 + NADH + H+ (R10221, EC 1.1.1.343). Catalysed by 6-phosphogluconate dehydrogenase: gnd.
  beta-D-Glucose 6-phosphate <=> D-Glucono-1,5-lactone 6-phosphate. beta-D-Glucose 6-phosphate + NAD+ <=> D-Glucono-1,5-lactone 6-phosphate + NADH + H+ (R10907, EC 1.1.1.363). Catalysed by glucose-6-phosphate 1-dehydrogenase: zwf.
  alpha-D-Glucose 6-phosphate <=> beta-D-Fructose 6-phosphate (R02740, EC 5.3.1.9). Catalysed by glucose-6-phosphate isomerase: pgi.
  alpha-D-Glucose 6-phosphate <=> D-Fructose 6-phosphate (R13199, EC 5.3.1.9). Catalysed by glucose-6-phosphate isomerase: pgi.
  D-Glucose 1-phosphate <=> D-Glucose 6-phosphate (R08639, EC 5.4.2.2). Catalysed by phosphoglucomutase: pgm.
  D-Glucose 6-phosphate <=> D-Glucose. ATP + D-Glucose <=> ADP + D-Glucose 6-phosphate (R00299, EC 2.7.1.2). Catalysed by glucokinase: glk (EC55989_2684).
  D-Gluconic acid <=> 6-Phospho-D-gluconate. ATP + D-Gluconic acid <=> ADP + 6-Phospho-D-gluconate (R01737, EC 2.7.1.12). Catalysed by gluconokinase: gntK (EC55989_3846), idnK (EC55989_4826).
  D-Glucose <=> D-Glucono-1,5-lactone. D-Glucose + Ubiquinone <=> D-Glucono-1,5-lactone + Ubiquinol (R06620, EC 1.1.5.2). Catalysed by quinoprotein glucose dehydrogenase: gcd (EC55989_0117).
  D-Glucose 6-phosphate <=> D-Fructose 6-phosphate (R00771, EC 5.3.1.9). Catalysed by glucose-6-phosphate isomerase: pgi.
  1D-myo-Inositol 3-phosphate <=> myo-Inositol. 1D-myo-Inositol 3-phosphate + H2O <=> myo-Inositol + Orthophosphate (R01187, EC 3.1.3.25). Catalysed by myo-inositol-1(or 4)-monophosphatase: suhB (EC55989_2818).
  Starch <=> D-Glucose 1-phosphate. Starch + Orthophosphate <=> Amylose + D-Glucose 1-phosphate (R02111, EC 2.4.1.1). Catalysed by glycogen phosphorylase: malP (EC55989_3825), glgP (EC55989_3838); 4-alpha-glucanotransferase: malQ (EC55989_3824).
  Starch <=> Maltose + Dextrin. Starch <=> Dextrin + Maltose (R02112, EC 3.2.1.1). Catalysed by alpha-amylase: amyA (EC55989_2148), malS (EC55989_4028).
  Maltodextrin <=> Maltose. Maltodextrin + H2O <=> Maltose (R11262, EC 3.2.1.1). Catalysed by alpha-amylase: amyA, malS.
  alpha,alpha-Trehalose <=> D-Glucose. alpha,alpha-Trehalose + H2O <=> 2 D-Glucose (R00010, EC 3.2.1.28). Catalysed by alpha,alpha-trehalase: treA (EC55989_1293), treF (EC55989_3964).
  L-Homoserine <=> O-Succinyl-L-homoserine. Succinyl-CoA + L-Homoserine <=> CoA + O-Succinyl-L-homoserine (R01777, EC 2.3.1.46). Catalysed by homoserine O-succinyltransferase/O-acetyltransferase: metA (EC55989_4498).
  O-Succinyl-L-homoserine <=> Succinate + L-Cystathionine. O-Succinyl-L-homoserine + L-Cysteine <=> L-Cystathionine + Succinate (R03260, EC 2.5.1.48). Catalysed by cystathionine gamma-synthase: metB (EC55989_4421).
  Succinate <=> Succinyl-CoA. ATP + Succinate + CoA <=> ADP + Orthophosphate + Succinyl-CoA (R00405, EC 6.2.1.5). Catalysed by succinyl-CoA synthetase alpha subunit: sucD (EC55989_0712); succinyl-CoA synthetase beta subunit: sucC (EC55989_0711).
  Succinate <=> Fumarate. Quinone + Succinate <=> Hydroquinone + Fumarate (R02164, EC 1.3.5.1). Catalysed by succinate dehydrogenase flavoprotein subunit: sdhA (EC55989_0707); succinate dehydrogenase iron-sulfur subunit: sdhB (EC55989_0708); succinate dehydrogenase cytochrome b subunit: sdhC (EC55989_0705); succinate dehydrogenase membrane anchor subunit: sdhD (EC55989_0706); succinate dehydrogenase flavoprotein subunit: frdA (EC55989_4711); succinate dehydrogenase iron-sulfur subunit: frdB (EC55989_4710); succinate dehydrogenase subunit C: frdC (EC55989_4709); succinate dehydrogenase subunit D: frdD (EC55989_4708).
  L-Threonine <=> Glycine. L-Threonine <=> Glycine + Acetaldehyde (R00751, EC 4.1.2.48). Catalysed by threonine aldolase: ltaE (EC55989_0915).
  L-Threonine <=> 2-Oxobutanoate. L-Threonine <=> 2-Oxobutanoate + Ammonia (R00996, EC 4.3.1.19). Catalysed by threonine dehydratase: tdcB, ilvA.
  Fe-coproporphyrin III <=> Coproporphyrin III. Fe-coproporphyrin III + 2 H+ <=> Coproporphyrin III + Fe2+ (R11329, EC 4.99.1.9). Catalysed by protoporphyrin/coproporphyrin ferrochelatase: hemH.
  Aminofructose 6-phosphate <=> Iminoerythrose 4-phosphate. Aminofructose 6-phosphate + D-Ribose 5-phosphate <=> Iminoerythrose 4-phosphate + Sedoheptulose 7-phosphate (R06590, EC 2.2.1.1). Catalysed by transketolase: tktB, tktA.
  Cadaverine <=> 5-Aminopentanal. Cadaverine + H2O + Oxygen <=> 5-Aminopentanal + Ammonia + Hydrogen peroxide (R06740, EC 1.4.3.21). Catalysed by primary-amine oxidase: tynA.
  AMP <=> ADP. ATP + AMP <=> 2 ADP (R00127, EC 2.7.4.3). Catalysed by adenylate kinase: adk (EC55989_0487).
  IMP <=> 1-(5'-Phosphoribosyl)-5-formamido-4-imidazolecarboxamide. IMP + H2O <=> 1-(5'-Phosphoribosyl)-5-formamido-4-imidazolecarboxamide (R01127, EC 3.5.4.10). Catalysed by phosphoribosylaminoimidazolecarboxamide formyltransferase / IMP cyclohydrolase: purH (EC55989_4491).
  IMP <=> Xanthosine 5'-phosphate. IMP + NAD+ + H2O <=> Xanthosine 5'-phosphate + NADH + H+ (R01130, EC 1.1.1.205). Catalysed by IMP dehydrogenase: guaB (EC55989_2793).
  Xanthosine 5'-phosphate <=> Xanthine. Xanthosine 5'-phosphate + Diphosphate <=> Xanthine + 5-Phospho-alpha-D-ribose 1-diphosphate (R02142, EC 2.4.2.22, 2.4.2.8). Catalysed by hypoxanthine phosphoribosyltransferase: hpt (EC55989_0118); xanthine phosphoribosyltransferase: gpt (EC55989_0262).
  Xanthosine 5'-phosphate <=> Xanthosine. Xanthosine 5'-phosphate + H2O <=> Xanthosine + Orthophosphate (R02719, EC 3.1.3.5). Catalysed by 5'-nucleotidase: nagD (EC55989_0661); 5'/3'-nucleotidase: surE (EC55989_3016); 5'-nucleotidase / UDP-sugar diphosphatase: ushA (EC55989_0493).
  Xanthosine <=> Xanthine. Xanthosine + Orthophosphate <=> Xanthine + alpha-D-Ribose 1-phosphate (R02297, EC 2.4.2.1). Catalysed by purine-nucleoside phosphorylase: xapA (EC55989_2696); purine-nucleoside phosphorylase: deoD (EC55989_5046); purine/pyrimidine-nucleoside phosphorylase: yaiE (EC55989_0400).
  L-Asparagine <=> L-Aspartate. ATP + L-Aspartate + Ammonia <=> AMP + Diphosphate + L-Asparagine (R00483, EC 6.3.1.1). Catalysed by aspartate--ammonia ligase: asnA (EC55989_4219).
  L-Asparagine <=> L-Aspartate. L-Asparagine + H2O <=> L-Aspartate + Ammonia (R00485, EC 3.5.1.1). Catalysed by L-asparaginase: ansA (EC55989_1936), ansB (EC55989_3250); L-asparaginase / beta-aspartyl-peptidase: iaaA (EC55989_0873).
  Sulfate <=> Adenylyl sulfate. ATP + Sulfate <=> Diphosphate + Adenylyl sulfate (R00529, EC 2.7.7.4). Catalysed by sulfate adenylyltransferase subunit 1: cysN (EC55989_3024); sulfate adenylyltransferase subunit 2: cysD (EC55989_3025).
  L-Asparagine <=> L-Aspartate. ATP + L-Aspartate + L-Glutamine + H2O <=> AMP + Diphosphate + L-Asparagine + L-Glutamate (R00578, EC 6.3.5.4). Catalysed by asparagine synthase (glutamine-hydrolysing): asnB (EC55989_0660).
  N-Acetylornithine <=> L-Ornithine. N-Acetylornithine + H2O <=> Acetate + L-Ornithine (R00669, EC 3.5.1.16). Catalysed by acetylornithine deacetylase: argE (EC55989_4439).
  Ethanol <=> Acetaldehyde. Ethanol + NADP+ <=> Acetaldehyde + NADPH + H+ (R00746, EC 1.1.1.2). Catalysed by alcohol/geraniol dehydrogenase (NADP+): yjgB (EC55989_4827); alcohol dehydrogenase (NADP+): yahK (EC55989_0332).
  Ethanol <=> Acetaldehyde. Ethanol + NAD+ <=> Acetaldehyde + NADH + H+ (R00754, EC 1.1.1.1). Catalysed by S-(hydroxymethyl)glutathione dehydrogenase / alcohol dehydrogenase: frmA (EC55989_0365); alcohol dehydrogenase: eutG (EC55989_2733); acetaldehyde dehydrogenase / alcohol dehydrogenase: adhE (EC55989_1337); alcohol dehydrogenase, propanol-preferring: adhP (EC55989_1610); alcohol dehydrogenase: yiaY (EC55989_4047).
  5-Phosphoribosylamine <=> 5-Phospho-alpha-D-ribose 1-diphosphate. 5-Phosphoribosylamine + Diphosphate + L-Glutamate <=> L-Glutamine + 5-Phospho-alpha-D-ribose 1-diphosphate + H2O (R01072, EC 2.4.2.14). Catalysed by amidophosphoribosyltransferase: purF (EC55989_2556).
  L-Leucine <=> 4-Methyl-2-oxopentanoate. L-Leucine + 2-Oxoglutarate <=> 4-Methyl-2-oxopentanoate + L-Glutamate (R01090, EC 2.6.1.42). Catalysed by branched-chain amino acid aminotransferase: ilvE.
  Phenyllactate <=> Phenylpyruvate. Phenyllactate + NAD+ <=> Phenylpyruvate + NADH + H+ (R01370, EC 1.1.1.237). Catalysed by hydroxycarboxylate dehydrogenase B: ybiC (EC55989_0845).
  Phenyllactate <=> Phenylpyruvate. Phenyllactate + NADP+ <=> Phenylpyruvate + NADPH + H+ (R01371, EC 1.1.1.237). Catalysed by hydroxycarboxylate dehydrogenase B: ybiC.
  alpha-D-Glucose <=> beta-D-Glucose (R01602, EC 5.1.3.3). Catalysed by aldose 1-epimerase: galM (EC55989_0735), EC55989_4358.
  beta-D-Glucose <=> beta-D-Glucose 6-phosphate. ATP + beta-D-Glucose <=> ADP + beta-D-Glucose 6-phosphate (R01600, EC 2.7.1.2). Catalysed by glucokinase: glk.
  Apo-[acyl-carrier protein] <=> Acyl-carrier protein. CoA + Apo-[acyl-carrier protein] <=> Adenosine 3',5'-bisphosphate + Acyl-carrier protein (R01625, EC 2.7.8.7). Catalysed by holo-[acyl-carrier protein] synthase: acpS (EC55989_2851); enterobactin synthetase component D / holo-[acyl-carrier protein] synthase: entD.
  alpha-D-Glucose <=> alpha-D-Glucose 6-phosphate. ATP + alpha-D-Glucose <=> ADP + alpha-D-Glucose 6-phosphate (R01786, EC 2.7.1.2). Catalysed by glucokinase: glk.
  (S)-3-Hydroxybutanoyl-CoA <=> Acetoacetyl-CoA. (S)-3-Hydroxybutanoyl-CoA + NAD+ <=> Acetoacetyl-CoA + NADH + H+ (R01975, EC 1.1.1.35). Catalysed by 3-hydroxyacyl-CoA dehydrogenase / enoyl-CoA hydratase / 3-hydroxybutyryl-CoA epimerase: yfcX (EC55989_2585); 3-hydroxyacyl-CoA dehydrogenase / enoyl-CoA hydratase / 3-hydroxybutyryl-CoA epimerase / enoyl-CoA isomerase: fadB (EC55989_4321).
  N-Acetylornithine <=> N-Acetyl-L-glutamate 5-semialdehyde. N-Acetylornithine + 2-Oxoglutarate <=> N-Acetyl-L-glutamate 5-semialdehyde + L-Glutamate (R02283, EC 2.6.1.11). Catalysed by acetylornithine/N-succinyldiaminopimelate aminotransferase: argD (EC55989_3765).
  Bilirubin beta-diglucuronide <=> D-Urobilinogen. Bilirubin beta-diglucuronide + 2 H2O + 3 Reduced acceptor <=> D-Urobilinogen + 2 D-Glucuronate + 3 Acceptor (R04979, EC 3.2.1.31). Catalysed by beta-glucuronidase: uidA (EC55989_1783).
  Prunasin <=> Mandelonitrile. Prunasin + H2O <=> Mandelonitrile + D-Glucose (R02558, EC 3.2.1.21). Catalysed by beta-glucosidase: bglX.
  Prunasin <=> Amygdalin. Prunasin + D-Glucose <=> Amygdalin + H2O (R02985, EC 3.2.1.21). Catalysed by beta-glucosidase: bglX.
  (S)-3-Hydroxybutanoyl-CoA <=> Crotonoyl-CoA. (S)-3-Hydroxybutanoyl-CoA <=> Crotonoyl-CoA + H2O (R03026, EC 4.2.1.17). Catalysed by enoyl-CoA hydratase: paaF (EC55989_1529); 3-hydroxyacyl-CoA dehydrogenase / enoyl-CoA hydratase / 3-hydroxybutyryl-CoA epimerase: yfcX; 3-hydroxyacyl-CoA dehydrogenase / enoyl-CoA hydratase / 3-hydroxybutyryl-CoA epimerase / enoyl-CoA isomerase: fadB.
  (R)-3-(4-Hydroxyphenyl)lactate <=> 3-(4-Hydroxyphenyl)pyruvate. (R)-3-(4-Hydroxyphenyl)lactate + NAD+ <=> 3-(4-Hydroxyphenyl)pyruvate + NADH + H+ (R03337, EC 1.1.1.237). Catalysed by hydroxycarboxylate dehydrogenase B: ybiC.
  (R)-3-(4-Hydroxyphenyl)lactate <=> 3-(4-Hydroxyphenyl)pyruvate. (R)-3-(4-Hydroxyphenyl)lactate + NADP+ <=> 3-(4-Hydroxyphenyl)pyruvate + NADPH + H+ (R03339, EC 1.1.1.237). Catalysed by hydroxycarboxylate dehydrogenase B: ybiC.
  5-Phosphoribosylamine <=> 5'-Phosphoribosylglycinamide. ATP + 5-Phosphoribosylamine + Glycine <=> ADP + Orthophosphate + 5'-Phosphoribosylglycinamide (R04144, EC 6.3.4.13). Catalysed by phosphoribosylamine---glycine ligase: purD (EC55989_4490).
  5'-Phosphoribosylglycinamide <=> 5'-Phosphoribosyl-N-formylglycinamide. 10-Formyltetrahydrofolate + 5'-Phosphoribosylglycinamide <=> Tetrahydrofolate + 5'-Phosphoribosyl-N-formylglycinamide (R04325, EC 2.1.2.2). Catalysed by phosphoribosylglycinamide formyltransferase 1: purN (EC55989_2785).
  5'-Phosphoribosyl-N-formylglycinamide <=> 2-(Formamido)-N1-(5'-phosphoribosyl)acetamidine. ATP + 5'-Phosphoribosyl-N-formylglycinamide + L-Glutamine + H2O <=> ADP + Orthophosphate + 2-(Formamido)-N1-(5'-phosphoribosyl)acetamidine + L-Glutamate (R04463, EC 6.3.5.3). Catalysed by phosphoribosylformylglycinamidine synthase: purL (EC55989_2844).
  2-(Formamido)-N1-(5'-phosphoribosyl)acetamidine <=> Aminoimidazole ribotide. ATP + 2-(Formamido)-N1-(5'-phosphoribosyl)acetamidine <=> ADP + Orthophosphate + Aminoimidazole ribotide (R04208, EC 6.3.3.1). Catalysed by phosphoribosylformylglycinamidine cyclo-ligase: purM (EC55989_2784).
  Aminoimidazole ribotide <=> 5-Carboxyamino-1-(5-phospho-D-ribosyl)imidazole. ATP + Aminoimidazole ribotide + HCO3- <=> ADP + Orthophosphate + 5-Carboxyamino-1-(5-phospho-D-ribosyl)imidazole (R07404, EC 6.3.4.18). Catalysed by 5-(carboxyamino)imidazole ribonucleotide synthase: purK (EC55989_0536).
  5-Carboxyamino-1-(5-phospho-D-ribosyl)imidazole <=> 1-(5-Phospho-D-ribosyl)-5-amino-4-imidazolecarboxylate (R07405, EC 5.4.99.18). Catalysed by 5-(carboxyamino)imidazole ribonucleotide mutase: purE (EC55989_0537).
  1-(5-Phospho-D-ribosyl)-5-amino-4-imidazolecarboxylate <=> 1-(5'-Phosphoribosyl)-5-amino-4-(N-succinocarboxamide)-imidazole. ATP + 1-(5-Phospho-D-ribosyl)-5-amino-4-imidazolecarboxylate + L-Aspartate <=> ADP + Orthophosphate + 1-(5'-Phosphoribosyl)-5-amino-4-(N-succinocarboxamide)-imidazole (R04591, EC 6.3.2.6). Catalysed by phosphoribosylaminoimidazole-succinocarboxamide synthase: purC (EC55989_2759).
  1-(5'-Phosphoribosyl)-5-amino-4-(N-succinocarboxamide)-imidazole <=> 1-(5'-Phosphoribosyl)-5-amino-4-imidazolecarboxamide. 1-(5'-Phosphoribosyl)-5-amino-4-(N-succinocarboxamide)-imidazole <=> Fumarate + 1-(5'-Phosphoribosyl)-5-amino-4-imidazolecarboxamide (R04559, EC 4.3.2.2). Catalysed by adenylosuccinate lyase: purB (EC55989_1244).
  1-(5'-Phosphoribosyl)-5-amino-4-imidazolecarboxamide <=> 1-(5'-Phosphoribosyl)-5-formamido-4-imidazolecarboxamide. 10-Formyltetrahydrofolate + 1-(5'-Phosphoribosyl)-5-amino-4-imidazolecarboxamide <=> Tetrahydrofolate + 1-(5'-Phosphoribosyl)-5-formamido-4-imidazolecarboxamide (R04560, EC 2.1.2.3). Catalysed by phosphoribosylaminoimidazolecarboxamide formyltransferase / IMP cyclohydrolase: purH.
  5'-Phosphoribosylglycinamide <=> 5'-Phosphoribosyl-N-formylglycinamide. Formate + ATP + 5'-Phosphoribosylglycinamide <=> ADP + Orthophosphate + 5'-Phosphoribosyl-N-formylglycinamide (R06974, EC 6.3.1.21). Catalysed by phosphoribosylglycinamide formyltransferase 2: purT (EC55989_2027).
  (2S,3S)-3-Hydroxy-2-methylbutanoyl-CoA <=> 2-Methylacetoacetyl-CoA. (2S,3S)-3-Hydroxy-2-methylbutanoyl-CoA + NAD+ <=> 2-Methylacetoacetyl-CoA + NADH + H+ (R04203, EC 1.1.1.35). Catalysed by 3-hydroxyacyl-CoA dehydrogenase / enoyl-CoA hydratase / 3-hydroxybutyryl-CoA epimerase: yfcX; 3-hydroxyacyl-CoA dehydrogenase / enoyl-CoA hydratase / 3-hydroxybutyryl-CoA epimerase / enoyl-CoA isomerase: fadB.
  (2S,3S)-3-Hydroxy-2-methylbutanoyl-CoA <=> 2-Methylbut-2-enoyl-CoA. (2S,3S)-3-Hydroxy-2-methylbutanoyl-CoA <=> 2-Methylbut-2-enoyl-CoA + H2O (R04204, EC 4.2.1.17). Catalysed by enoyl-CoA hydratase: paaF; 3-hydroxyacyl-CoA dehydrogenase / enoyl-CoA hydratase / 3-hydroxybutyryl-CoA epimerase: yfcX; 3-hydroxyacyl-CoA dehydrogenase / enoyl-CoA hydratase / 3-hydroxybutyryl-CoA epimerase / enoyl-CoA isomerase: fadB.
  2-Octaprenyl-6-methoxy-1,4-benzoquinone <=> 2-Octaprenyl-3-methyl-6-methoxy-1,4-benzoquinone. 2-Octaprenyl-6-methoxy-1,4-benzoquinone + S-Adenosyl-L-methionine <=> 2-Octaprenyl-3-methyl-6-methoxy-1,4-benzoquinone + S-Adenosyl-L-homocysteine (R04990). Catalysed by demethylmenaquinone methyltransferase / 2-methoxy-6-polyprenyl-1,4-benzoquinol methylase: ubiE.
  2-Octaprenyl-3-methyl-5-hydroxy-6-methoxy-1,4-benzoquinone <=> Ubiquinone-8. 2-Octaprenyl-3-methyl-5-hydroxy-6-methoxy-1,4-benzoquinone + S-Adenosyl-L-methionine <=> Ubiquinone-8 + S-Adenosyl-L-homocysteine (R05614, EC 2.1.1.64). Catalysed by 2-polyprenyl-6-hydroxyphenyl methylase / 3-demethylubiquinone-9 3-methyltransferase: ubiG.
  Links Sinigrin and Sinigrin-6-phosphate. Sinigrin + Protein N(pi)-phospho-L-histidine <=> Sinigrin-6-phosphate + Protein histidine (R13791, EC 2.7.1.-). Catalysed by beta-glucoside PTS system EIICBA component: bglF (EC55989_4192).
  UDP-glucose <=> D-Glucose 1-phosphate. UTP + D-Glucose 1-phosphate <=> Diphosphate + UDP-glucose (R00289, EC 2.7.7.9). Catalysed by UTP--glucose-1-phosphate uridylyltransferase: galU (EC55989_1331), galF (EC55989_2297).
  D-Fructose <=> D-Fructose 6-phosphate. ATP + D-Fructose <=> ADP + D-Fructose 6-phosphate (R00760, EC 2.7.1.4). Catalysed by fructokinase: mak (EC55989_0403), cscK (EC55989_2655).
  Sucrose <=> D-Fructose. Sucrose + H2O <=> D-Fructose + D-Glucose (R00801, EC 3.2.1.20, 3.2.1.26). Catalysed by alpha-glucosidase: malZ (EC55989_0412); beta-fructofuranosidase: cscA (EC55989_2656).
  UDP-glucose <=> alpha,alpha'-Trehalose 6-phosphate. UDP-glucose + alpha-D-Glucose 6-phosphate <=> UDP + alpha,alpha'-Trehalose 6-phosphate (R02737, EC 2.4.1.15). Catalysed by trehalose 6-phosphate synthase: otsA (EC55989_2073).
  alpha,alpha'-Trehalose 6-phosphate <=> alpha,alpha-Trehalose. alpha,alpha'-Trehalose 6-phosphate + H2O <=> alpha,alpha-Trehalose + Orthophosphate (R02778, EC 3.1.3.12). Catalysed by trehalose 6-phosphate phosphatase: otsB (EC55989_2074).
  Enzyme N6-(dihydrolipoyl)lysine + NAD+ <=> Enzyme N6-(lipoyl)lysine + NADH + H+ (R07618, EC 1.8.1.4). Catalysed by dihydrolipoyl dehydrogenase: lpd.
  Sinigrin-6-phosphate + H2O <=> Allyl isothiocyanate + Sulfate + D-Glucose 6-phosphate (R13792, EC 3.2.1.86). Catalysed by 6-phospho-beta-glucosidase: EC55989_1668, ascB (EC55989_2978), bglA (EC55989_3188), bglB (EC55989_4191).

## Other genes on the map
  glpE (EC55989_3832): thiosulfate:cyanide sulfurtransferase (rhodanese) [K02439; EC 2.8.1.1]
  plsX (EC55989_1202): fatty acid/phospholipid synthesis protein [K03621; EC 2.3.1.274]
  yhbT (EC55989_3577): putative lipid carrier protein [K24843]

## Modules complete in this genome
  Valine/isoleucine biosynthesis, pyruvate => valine / 2-oxobutanoate => isoleucine (M00019)
  Cysteine biosynthesis, serine => cysteine (M00021)
  Shikimate pathway, phosphoenolpyruvate + erythrose-4P => chorismate (M00022)
  Tryptophan biosynthesis, chorismate => tryptophan (M00023)
  Phenylalanine biosynthesis, chorismate => phenylpyruvate => phenylalanine (M00024)
  Riboflavin biosynthesis, plants and bacteria, GTP => riboflavin/FMN/FAD (M00125)
  C10-C20 isoprenoid biosynthesis, bacteria (M00364)
  Histidine biosynthesis, PRPP => histidine (M00026)
  Glyoxylate cycle (M00012)
  Menaquinone biosynthesis, chorismate (+ polyprenyl-PP) => menaquinol (M00116)
  Ubiquinone biosynthesis, prokaryotes, chorismate (+ polyprenyl-PP) => ubiquinol (M00117)
  Pantothenate biosynthesis, valine/L-aspartate => pantothenate (M00119)
  Threonine biosynthesis, aspartate => homoserine => threonine (M00018)
  Heme biosynthesis, plants and bacteria, glutamate => heme (M00121)
  C5 isoprenoid biosynthesis, non-mevalonate pathway (M00096)
  Leucine biosynthesis, 2-oxoisovalerate => 2-oxoisocaproate (M00432)
  Siroheme biosynthesis, glutamyl-tRNA => siroheme (M00846)
  Aerobactin biosynthesis, lysine => aerobactin (M00918)
  Ubiquinone biosynthesis, O2-independent, prokaryotes, chorismate (+ polyprenyl-PP) => ubiquinol (M00989)
